Cardiolipin Biosynthesis CL(18:4(6Z,9Z,12Z,15Z)/18:2(9Z,12Z)/16:0/20:2(11Z,14Z)) (SMP0219847)

Organism: Homo sapiens
Category: Metabolite Pathway / Metabolic

Description:
Cardiolipin (CL) is an important component of the inner mitochondrial membrane where it constitutes about 20% of the total lipid composition. It is essential for the optimal function of numerous enzymes that are involved in mitochondrial energy metabolism (Wikipedia). Cardiolipin biosynthesis occurs mainly in the mitochondria, but there also exists an alternative synthesis route for CDP-diacylglycerol that takes place in the endoplasmic reticulum. This second route may supplement this pathway. All membrane-localized enzymes are coloured dark green in the image. First, dihydroxyacetone phosphate (or glycerone phosphate) from glycolysis is used by the cytosolic enzyme glycerol-3-phosphate dehydrogenase [NAD(+)] to synthesize sn-glycerol 3-phosphate. Second, the mitochondrial outer membrane enzyme glycerol-3-phosphate acyltransferase esterifies an acyl-group to the sn-1 position of sn-glycerol 3-phosphate to form 1-acyl-sn-glycerol 3-phosphate (lysophosphatidic acid or LPA). Third, the enzyme 1-acyl-sn-glycerol-3-phosphate acyltransferase converts LPA into phosphatidic acid (PA or 1,2-diacyl-sn-glycerol 3-phosphate) by esterifying an acyl-group to the sn-2 position of the glycerol backbone. PA is then transferred to the inner mitochondrial membrane to continue cardiolipin synthesis. Fourth, magnesium-dependent phosphatidate cytidylyltransferase catalyzes the conversion of PA into CDP-diacylglycerol. Fifth, CDP-diacylglycerol--glycerol-3-phosphate 3-phosphatidyltransferase synthesizes phosphatidylglycerophosphate (PGP). Sixth, phosphatidylglycerophosphatase and protein-tyrosine phosphatase dephosphorylates PGP to form phosphatidylglycerol (PG). Last, cardiolipin synthase catalyzes the synthesis of cardiolipin by transferring a phosphatidyl group from a second CDP-diacylglycerol to PG. It requires a divalent metal cation cofactor.

Proteins:
Glycerol-3-phosphate dehydrogenase [NAD(+)], cytoplasmic (GPD1, P21695); 1-Acyl-sn-glycerol-3-phosphate acyltransferase epsilon (AGPAT5, Q9NUQ2); Phosphatidate cytidylyltransferase 2 (CDS2, O95674); CDP-diacylglycerol--glycerol-3-phosphate 3-phosphatidyltransferase, mitochondrial (PGS1, Q32NB8); Phosphatidylglycerophosphatase and protein-tyrosine phosphatase 1 (PTPMT1, Q8WUK0); Cardiolipin synthase (CRLS1, Q9UJA2); Glycerol-3-phosphate acyltransferase

Genes in the diagram:
GPAM

Metabolites:
Coenzyme A; Cytidine monophosphate; Cytidine triphosphate; Dihydroxyacetone phosphate; Glycerol 3-phosphate; Hydrogen Ion; Linoleoyl-CoA; LysoPA(18:4(6Z,9Z,12Z,15Z)/0:0); NAD; NADH; PA(18:4(6Z,9Z,12Z,15Z)/18:2(9Z,12Z)); PG(16:0/16:0); Phosphate; Pyrophosphate; Stearidonoyl-CoA; Water

Reactions among these elements:
1. Dihydroxyacetone phosphate + NADH => Glycerol 3-phosphate + NAD; catalysed by Glycerol-3-phosphate dehydrogenase [NAD(+)], cytoplasmic (GPD1)
2. Stearidonoyl-CoA + Glycerol 3-phosphate => Coenzyme A + LysoPA(18:4(6Z,9Z,12Z,15Z)/0:0); catalysed by Glycerol-3-phosphate acyltransferase (GPAM)

References:
PMID 16678169, PMID 21173190, PMID 22409430, PMID 18238778, PMID 16460752, PMID 24549054, PMID 7772607, PMID 14702039, PMID 17974005